miCZ_H (jdtibochab/sensitivityAnalysis): Thiamine metabolism
Organism: an organism or community that the file does not name
12 reactions and 6 genes.

reaction | equation | compartment | EC | gene rule | PMID
4-amino-2-methyl-5-phosphomethylpyrimidine synthetase (S-Adenosyl-L-methionine using) | 5-amino-1-(5-phospho-D-ribosyl)imidazole + S-Adenosyl-L-methionine => Formate + 2 H+ + L-Methionine + Carbon monoxide + 5-Deoxyadenosine + 4-Amino-2-methyl-5-phosphomethylpyrimidine | chloroplast | 4.1.99.17 | maker_Scaffold_1050-augustus-gene-0.33 | -
phosphomethylpyrimidine kinase | ATP + 4-Amino-2-methyl-5-phosphomethylpyrimidine => ADP + 2-Methyl-4-amino-5-hydroxymethylpyrimidine diphosphate | chloroplast | 2.7.4.7 | genemark_Scaffold_907-abinit-gene-0.5 | -
thiamine-phosphate diphosphorylase | 2-Methyl-4-amino-5-hydroxymethylpyrimidine diphosphate + 2-(2-Carboxy-4-methylthiazol-5-yl)ethyl phosphate => CO2 + Diphosphate + Thiamin monophosphate | chloroplast | 2.5.1.3 | genemark_Scaffold_907-abinit-gene-0.5 | -
thiamin phosphatase | H2O + Thiamin monophosphate => Phosphate + Thiamin | chloroplast | 3.1.3.- | - | -
thiaminase | H2O + Thiamin => H+ + 4-Methyl-5-(2-hydroxyethyl)-thiazole + 4-Amino-5-hydroxymethyl-2-methylpyrimidine | chloroplast | 3.5.99.2 | maker_Scaffold_643-augustus-gene-0.68 | -
hydroxymethylpyrimidine kinase (ATP) | ATP + 4-Amino-5-hydroxymethyl-2-methylpyrimidine => ADP + H+ + 4-Amino-2-methyl-5-phosphomethylpyrimidine | chloroplast | 2.7.1.49 | genemark_Scaffold_907-abinit-gene-0.5 | -
hydroxyethylthiazole kinase | ATP + 4-Methyl-5-(2-hydroxyethyl)-thiazole => ADP + H+ + 4-Methyl-5-(2-phosphoethyl)-thiazole | chloroplast | 2.7.1.50 | augustus_masked_Scaffold_369-abinit-gene-0.5 | -
thiamine-phosphate diphosphorylase (4-Methyl-5-(2-phosphoethyl)thiazole using) | 2-Methyl-4-amino-5-hydroxymethylpyrimidine diphosphate + 4-Methyl-5-(2-phosphoethyl)-thiazole => Diphosphate + Thiamin monophosphate | chloroplast | 2.5.1.3 | genemark_Scaffold_907-abinit-gene-0.5 | -
thiamine thiazole synthase | Glycine + Hydrogen sulfide + NAD+ => 3 H2O + ADP-5-ethyl-4-methylthiazole-2-carboxylate + Nicotinamide | chloroplast | - | maker_Scaffold_5-augustus-gene-0.210 | -
2-(2-carboxy-4-methylthiazol-5-yl)ethyl phosphate synthase | H2O + ADP-5-ethyl-4-methylthiazole-2-carboxylate => AMP + 2 H+ + 2-(2-Carboxy-4-methylthiazol-5-yl)ethyl phosphate | chloroplast | - | - | -
thiamine diphosphokinase | ATP + Thiamin => AMP + H+ + Thiamine diphosphate | cytoplasm | 2.7.6.2 | genemark_Scaffold_260-abinit-gene-0.30 | -
thiamine-diphosphate kinase | ATP + Thiamine diphosphate => ADP + Thiamin triphosphate | cytoplasm | 2.7.4.15 | genemark_Scaffold_260-abinit-gene-0.30 | -